Calvin-Benson-Bassham cycle in Ruminococcus sp.
Subsystem of Generated by homology with MetaCyc database (JunGeng/Microbiota-D3), a genome-scale metabolic model of Ruminococcus sp.. It holds 7 reactions and 6 genes.

1. fructose-bisphosphate aldolase;fructose-1,6-bisphosphate aldolase;D-fructose-1,6-bisphosphate D-glyceraldehyde-3-phosphate-lyase (glycerone-phosphate-forming);fructose bisphosphate aldolase;D-fructose 1,6-bisphosphate aldolase, EC 4.1.2.13
   beta-D-fructose 1,6-bisphosphate ⇌ glycerone phosphate + D-glyceraldehyde 3-phosphate  (system)
   Genes: YP_007784975.1
   Rhea 14732; KEGG R01068

2. triose phosphate isomerase;D-glyceraldehyde-3-phosphate aldose-ketose-isomerase;triosephosphate isomerase;triose-phosphate isomerase, EC 5.3.1.1
   D-glyceraldehyde 3-phosphate ⇌ glycerone phosphate  (system)
   Genes: YP_007784838.1 or YP_007784839.1
   Rhea 18588; KEGG R01015

3. transketolase;D-fructose 6-phosphate:D-glyceraldehyde-3-phosphate glycolaldehydetransferase, EC 2.2.1.1
   D-erythrose 4-phosphate + D-xylulose 5-phosphate ⇌ beta-D-fructofuranose 6-phosphate + D-glyceraldehyde 3-phosphate  (system)
   Genes: YP_007783465.1
   Rhea 27629; KEGG R01830, R01067

4. transketolase;sedoheptulose-7-phosphate:D-glyceraldehyde-3-phosphate glycoaldehyde transferase, EC 2.2.1.1
   Sedoheptulose7-phosphate + D-glyceraldehyde 3-phosphate ⇌ ribose-5-phosphate + D-xylulose 5-phosphate  (system)
   Genes: YP_007783465.1
   Rhea 10511; KEGG R01641

5. ribose-5-phosphate isomerase;ribose-5-phosphate isomerase A;ribose 5-phosphate isomerase, EC 5.3.1.6
   ribose-5-phosphate ⇌ D-ribulose 5-phosphate  (system)
   Genes: YP_007785005.1
   Rhea 14660; KEGG R01056

6. ribulose-phosphate 3-epimerase;ribulose phosphate 3-epimerase;pentose-5-phosphate 3-epimerase, EC 5.1.3.1
   D-ribulose 5-phosphate ⇌ D-xylulose 5-phosphate  (system)
   Genes: YP_007783911.1
   Rhea 13680; KEGG R01529

7. phosphoglycerate kinase;3-phosphoglycerate kinase, EC 2.7.2.3
   ATP + 3-phospho-D-glycerate ⇌ ADP + 3-phospho-D-glyceroyl-phosphate  (system)
   Genes: YP_007784838.1
   Rhea 14804; KEGG R01512